One subsystem of Shewanella_baltica_S32_bc27__testmultiplegenomes_RAST_fbamodel_SEED_model (TheMEMOLab/SalmonMicrobialGenomeAtlas_SMGA), a genome-scale metabolic model of Shewanella baltica: 9 reactions and 8 genes.
The model file names no subsystems; reactions are grouped by the subsystem or pathway that their identifiers have in BiGG, VMH, KEGG or MetaCyc, so a group may be only a fragment of its pathway.

1. 5-methyltetrahydrofolate:NADP+ oxidoreductase, EC 1.5.1.20
   NADP + 5-Methyltetrahydrofolate ⇌ NADPH + H+ + 5-10-Methylenetetrahydrofolate  (cytosol_0)
   Genes: Shewanella_baltica_S32_bc27__testmultiplegenomes.RAST.CDS.3874

2. 5,10-methylenetetrahydrofolate:NADP+ oxidoreductase, EC 1.5.1.5
   NADP + 5-10-Methylenetetrahydrofolate ⇌ NADPH + 5-10-Methenyltetrahydrofolate  (cytosol_0)
   Genes: Shewanella_baltica_S32_bc27__testmultiplegenomes.RAST.CDS.1626

3. 5,10-Methenyltetrahydrofolate 5-hydrolase(decyclizing), EC 3.5.4.9
   H2O + 5-10-Methenyltetrahydrofolate ⇌ H+ + 10-Formyltetrahydrofolate  (cytosol_0)
   Genes: Shewanella_baltica_S32_bc27__testmultiplegenomes.RAST.CDS.1626

4. rxn03005, EC 2.1.2.2
   2 H+ + Tetrahydrofolate + N-Formyl-GAR ⇌ H2O + 5-10-Methenyltetrahydrofolate + GAR  (cytosol_0)
   Genes: Shewanella_baltica_S32_bc27__testmultiplegenomes.RAST.CDS.1759

5. S Aminomethyldihydrolipoylprotein 6S tetrahydrofolate aminomethyltransferase ammonia forming, EC 2.1.2.10
   H2O + 5-10-Methenyltetrahydrofolate ⇌ H+ + 5-Formyltetrahydrofolate  (cytosol_0)
   Genes: Shewanella_baltica_S32_bc27__testmultiplegenomes.RAST.CDS.3349

6. 5-Formyltetrahydrofolate cyclo-ligase (ADP-forming), EC 6.3.3.2
   ATP + 5-Formyltetrahydrofolate → ADP + Phosphate + 5-10-Methenyltetrahydrofolate  (cytosol_0)
   Genes: Shewanella_baltica_S32_bc27__testmultiplegenomes.RAST.CDS.680

7. Formate:tetrahydrofolate ligase (ADP-forming), EC 6.3.4.3
   ATP + Formate + Tetrahydrofolate → ADP + Phosphate + 10-Formyltetrahydrofolate  (cytosol_0)
   Genes: Shewanella_baltica_S32_bc27__testmultiplegenomes.RAST.CDS.550

8. 5,6,7,8-Tetrahydrofolate:NADP+ oxidoreductase, EC 1.5.1.3
   NADP + Tetrahydrofolate ⇌ NADPH + H+ + Dihydrofolate  (cytosol_0)
   Genes: Shewanella_baltica_S32_bc27__testmultiplegenomes.RAST.CDS.679 or Shewanella_baltica_S32_bc27__testmultiplegenomes.RAST.CDS.1035

9. Dihydrofolate:NADP+ oxidoreductase, EC 1.5.1.3
   NADP + Dihydrofolate ⇌ NADPH + H+ + Folate  (cytosol_0)
   Genes: Shewanella_baltica_S32_bc27__testmultiplegenomes.RAST.CDS.679 or Shewanella_baltica_S32_bc27__testmultiplegenomes.RAST.CDS.1035

Genes: Shewanella_baltica_S32_bc27__testmultiplegenomes.RAST.CDS.3874, Shewanella_baltica_S32_bc27__testmultiplegenomes.RAST.CDS.1626, Shewanella_baltica_S32_bc27__testmultiplegenomes.RAST.CDS.680, Shewanella_baltica_S32_bc27__testmultiplegenomes.RAST.CDS.550, Shewanella_baltica_S32_bc27__testmultiplegenomes.RAST.CDS.1759, Shewanella_baltica_S32_bc27__testmultiplegenomes.RAST.CDS.3349, Shewanella_baltica_S32_bc27__testmultiplegenomes.RAST.CDS.679, Shewanella_baltica_S32_bc27__testmultiplegenomes.RAST.CDS.1035

Subsystem: One carbon pool by folate